The Consensus Genome-Scale Metabolic Model of Yeast (hongzhonglu/digital_cell_course): Beta-alanine metabolism
Organism: Saccharomyces cerevisiae S288C
4 reactions and 3 genes.

- 3-aminopropanal + H2O + NAD -> beta-alanine + 2 H+ + NADH in the cytoplasm. aldehyde dehydrogenase (3-aminopropanal, NAD) (EC 1.2.1.3), encoded by HFD1 [YMR110C] or ALD3 [YMR169C] or ALD2 [YMR170C]. PMID 12586697.
- 2-oxoglutarate + beta-alanine <-> L-glutamate + 3-oxopropanoate in the cytoplasm. beta-alanine:2-oxoglutarate aminotransferase (EC 2.6.1.19, 2.6.1.55), no gene assigned. metabolites observed in metabolomics data (PR #156)
- coenzyme A + NAD + 3-oxopropanoate -> acetyl-CoA + carbon dioxide + NADH in the cytoplasm. 3-Oxopropanoate:NAD+ oxidoreductase (decarboxylating, CoA-acetylating) (EC 1.2.1.-, 1.2.1.18, 1.2.1.27), no gene assigned. metabolites observed in metabolomics data (PR #156)
- coenzyme A + NADP(+) + 3-oxopropanoate -> acetyl-CoA + carbon dioxide + NADPH in the cytoplasm. 3-Oxopropanoate:NADP+ oxidoreductase (decarboxylating, CoA-acetylating) (EC 1.2.1.-, 1.2.1.18), no gene assigned. metabolites observed in metabolomics data (PR #156)